Pentose and glucuronate interconversions in Lactiplantibacillus plantarum
Subsystem of Lactobacillus plantarum strain 5-2 (Tjmoutinho/Lactobacillus), a genome-scale metabolic model of Lactiplantibacillus plantarum. It holds 13 reactions and 17 genes.
The model file names no subsystems; reactions are grouped by the subsystem or pathway that their identifiers have in BiGG, VMH, KEGG or MetaCyc, so a group may be only a fragment of its pathway.

- NAD + Xylitol ⇌ NADH + H+ + D-Lyxulose in the cytosol. Xylitol:NAD+ 2-oxidoreductase (D-xylulose-forming) (EC 1.1.1.9), encoded by 1590_._152_._peg_._1622.
- Xylose ⇌ D-Lyxulose in the cytosol. D-xylose aldose-ketose-isomerase (EC 5.3.1.5), encoded by 1590_._152_._peg_._2187.
- ATP + D-Ribulose ⇌ ADP + H+ + D-Ribulose5-phosphate in the cytosol. ATP:D-ribulose 5-phosphotransferase (EC 2.7.1.16, 2.7.1.47), encoded by 1590_._152_._peg_._3069 or 1590_._152_._peg_._95.
- UTP + Glucose-1-phosphate ⇌ PPi + UDP-glucose in the cytosol. UTP:alpha-D-glucose-1-phosphate uridylyltransferase (EC 2.7.7.9), encoded by 1590_._152_._peg_._606.
- H2O + Digalacturonate ⇌ 2 D-Galacturonate in the cytosol. rxn05122 (EC 3.2.1.67), encoded by 1590_._152_._peg_._3112.
- NAD + 2-keto-3-deoxygluconate ⇌ NADH + H+ + 2,5-Diketo-3-deoxy-D-gluconate in the cytosol. 2-Dehydro-3-deoxy-D-gluconate:NAD+ 5-oxidoreductase (EC 1.1.1.125, 1.1.1.127), encoded by 1590_._152_._peg_._3018 or 1590_._152_._peg_._3018.
- ATP + L-Lyxulose ⇌ ADP + H+ + L-Xylulose 1-phosphate in the cytosol. ATP:L-xylulose 1-phosphotransferase (EC 2.7.1.5), encoded by 1590_._152_._peg_._3096.
- L-Xylulose 1-phosphate ⇌ Glycerone-phosphate + Glycolaldehyde in the cytosol. L-xylulose 1-phosphate glycolaldehyde-lyase (glycerone-phosphate-forming) (EC 4.1.2.19), encoded by 1590_._152_._peg_._2315 or 1590_._152_._peg_._3064.
- NADP + L-Lyxitol ⇌ NADPH + H+ + L-Arabinose in the cytosol. L-Arabitol:NADP+ 1-oxidoreductase (EC 1.1.1.21), encoded by 1590_._152_._peg_._116 or 1590_._152_._peg_._2927.
- L-Arabinose ⇌ L-Ribulose in the cytosol. L-Arabinose aldose-ketose-isomerase (EC 5.3.1.4), encoded by 1590_._152_._peg_._3067 or 1590_._152_._peg_._2101.
- ATP + L-Ribulose ⇌ ADP + H+ + L-ribulose-5-phosphate in the cytosol. ATP:L-ribulose 5-phosphotransferase (EC 2.7.1.16), encoded by 1590_._152_._peg_._3069.
- L-ribulose-5-phosphate ⇌ D-Xylulose5-phosphate in the cytosol. L-ribulose-5-phosphate 4-epimerase (EC 5.1.3.4), encoded by 1590_._152_._peg_._3068.
- L-ribulose-5-phosphate ⇌ L-Xylulose 5-phosphate in the cytosol. L-ribulose-5-phosphate 3-epimerase (EC 5.-.-.-, 5.1.3.1, 5.1.3.22), encoded by 1590_._152_._peg_._3006 or 1590_._152_._peg_._669.

Genes: 1590_._152_._peg_._1622, 1590_._152_._peg_._3068, 1590_._152_._peg_._3069, 1590_._152_._peg_._95, 1590_._152_._peg_._3067, 1590_._152_._peg_._2101, 1590_._152_._peg_._2187, 1590_._152_._peg_._606, 1590_._152_._peg_._3112, 1590_._152_._peg_._3018, 1590_._152_._peg_._3096, 1590_._152_._peg_._3006, 1590_._152_._peg_._669, 1590_._152_._peg_._116, 1590_._152_._peg_._2927, 1590_._152_._peg_._2315, 1590_._152_._peg_._3064